AGORA2 Escherichia coli KTE41: Galactose metabolism
Organism: Escherichia coli KTE41
10 reactions and 10 genes.

1. galactonate dehydratase (GALCTND), EC 4.2.1.6
   D-Galactonate -> 2-Dehydro-3-deoxy-D-galactonate + H2O  (cytosol)
   Genes: WGC_RS01720

2. 2-dehydro-3-deoxygalactonokinase (DDGALK), EC 2.7.1.58
   2-Dehydro-3-deoxy-D-galactonate + ATP -> 2-Dehydro-3-deoxy-D-galactonate 6-phosphate + ADP + H+  (cytosol)
   Genes: WGC_RS01730

3. 2-dehydro-3-deoxy-6-phosphogalactonate aldolase (DDPGALA), EC 4.1.2.21
   2-Dehydro-3-deoxy-D-galactonate 6-phosphate <-> Glyceraldehyde 3-phosphate + Pyruvate  (cytosol)
   Genes: WGC_RS01725

4. Galactitol-1-phosphate dehydrogenase (GLTPD), EC 1.1.1.251
   Galactitol 1-phosphate + NAD+ <-> H+ + NADH + D-Tagatose 6-phosphate  (cytosol)
   Genes: WGC_RS09820

5. b-galactosidase (LACZ), EC 3.2.1.23
   H2O + Lactose -> D-Galactose + D-glucose  (cytosol)
   Genes: WGC_RS18480

6. Galactokinase (GALK), EC 2.7.1.6
   ATP + D-Galactose -> ADP + D-galactopyranose 1-phosphate + H+  (cytosol)
   Genes: WGC_RS16710

7. Galactose-1-Phosphate Uridylyltransferase (GALT), EC 2.7.7.10, 2.7.7.64
   D-galactopyranose 1-phosphate + H+ + UTP <-> Diphosphate + UDP-D-galactose(2-)  (cytosol)
   Genes: WGC_RS16705

8. UDPglucose 4-Epimerase (UDPG4E), EC 5.1.3.2
   UDPglucose <-> UDP-D-galactose(2-)  (cytosol)
   Genes: WGC_RS16700

9. UDPglucose-Hexose-1-Phosphate Uridylyltransferase (UGLT), EC 2.7.7.12
   D-galactopyranose 1-phosphate + UDPglucose <-> D-Glucose 1-phosphate + UDP-D-galactose(2-)  (cytosol)

10. UTP-Glucose-1-Phosphate Uridylyltransferase (GALU), EC 2.7.7.9
   D-Glucose 1-phosphate + H+ + UTP <-> Diphosphate + UDPglucose  (cytosol)
   Genes: WGC_RS14305 or WGC_RS10030